AGORA2 Thalassobacillus massiliensis TM 1: Pentose phosphate pathway
Organism: Thalassobacillus massiliensis TM 1
21 reactions and 22 genes.

reaction | equation | compartment | EC | gene rule | PMID
DRBK: Deoxyribokinase | ATP + 2-deoxy-D-ribose => 2-deoxy-D-ribose 5-phosphate(2-) + ADP + H+ | cytosol | 2.7.1.15 | Thalassobacillus_massiliensis_TM_1.RAST.CDS.1680 | -
DRPAr: 2-Deoxy-D-ribose-5-phosphate acetaldehyde-lyase | 2-deoxy-D-ribose 5-phosphate(2-) <=> Acetaldehyde + Glyceraldehyde 3-phosphate | cytosol | 4.1.2.4 | Thalassobacillus_massiliensis_TM_1.RAST.CDS.3842 | -
EDA_R: 2-dehydro-3-deoxy-D-gluconate-6-phosphate | 2-Dehydro-3-deoxy-D-gluconate 6-phosphate <=> Glyceraldehyde 3-phosphate + Pyruvate | cytosol | 4.1.2.14 | (Thalassobacillus_massiliensis_TM_1.RAST.CDS.1375 or Thalassobacillus_massiliensis_TM_1.RAST.CDS.2404 or Thalassobacillus_massiliensis_TM_1.RAST.CDS.1309 or Thalassobacillus_massiliensis_TM_1.RAST.CDS.1386) and (Thalassobacillus_massiliensis_TM_1.RAST.CDS.2404 or Thalassobacillus_massiliensis_TM_1.RAST.CDS.1386 or Thalassobacillus_massiliensis_TM_1.RAST.CDS.1309 or Thalassobacillus_massiliensis_TM_1.RAST.CDS.1375) | -
TALA: Transaldolase | Glyceraldehyde 3-phosphate + Sedoheptulose 7-phosphate <=> D-Erythrose 4-phosphate + D-Fructose 6-phosphate | cytosol | 2.2.1.2 | Thalassobacillus_massiliensis_TM_1.RAST.CDS.1593 | -
FBA3: Sedoheptulose 1,7-bisphosphate D-glyceraldehyde-3-phosphate-lyase | Sedoheptulose 1,7-bisphosphate <=> Dihydroxyacetone phosphate + D-Erythrose 4-phosphate | cytosol | 4.1.2.13 | (Thalassobacillus_massiliensis_TM_1.RAST.CDS.1594 or Thalassobacillus_massiliensis_TM_1.RAST.CDS.1471) or Thalassobacillus_massiliensis_TM_1.RAST.CDS.1924 | -
TKT2: Transketolase | D-Erythrose 4-phosphate + D-xylulose 5-phosphate(2-) <=> D-Fructose 6-phosphate + Glyceraldehyde 3-phosphate | cytosol | 2.2.1.1 | Thalassobacillus_massiliensis_TM_1.RAST.CDS.3385 | -
TKT1: Transketolase | alpha-D-Ribose 5-phosphate + D-xylulose 5-phosphate(2-) <=> Glyceraldehyde 3-phosphate + Sedoheptulose 7-phosphate | cytosol | 2.2.1.1 | Thalassobacillus_massiliensis_TM_1.RAST.CDS.3385 | -
PFK_3: ATPSedoheptulose 7-phosphate 1-phosphotransferase | ATP + Sedoheptulose 7-phosphate => ADP + H+ + Sedoheptulose 1,7-bisphosphate | cytosol | 2.7.1.11 | Thalassobacillus_massiliensis_TM_1.RAST.CDS.4031 | -
r0570: 2-Deoxy-D-Ribose 1-Phosphate 1, 5-Phosphomutase Ec:5.4.2.7 | 2-Deoxy-D-ribose 1-phosphate <=> 2-deoxy-D-ribose 5-phosphate(2-) | cytosol | 5.4.2.7 | Thalassobacillus_massiliensis_TM_1.RAST.CDS.3677 | -
GNOX: beta-D-Glucose:NAD+ 1-oxoreductase | beta D-glucose + NAD+ <=> Gluconolactone + H+ + NADH | cytosol | 1.1.1.47 | Thalassobacillus_massiliensis_TM_1.RAST.CDS.2998 | -
G15LACH: D-Glucono-1,5-lactone lactonohydrolase | Gluconolactone + H2O <=> D-gluconate + H+ | cytosol | 3.1.1.17 | Thalassobacillus_massiliensis_TM_1.RAST.CDS.252 | -
GLCND: Gluconate dehydratase | D-gluconate => 2-Dehydro-3-deoxy-D-gluconate + H2O | cytosol | 4.2.1.39 | Thalassobacillus_massiliensis_TM_1.RAST.CDS.1385 | -
GNK: gluconokinase | ATP + D-gluconate => 6-Phospho-D-gluconate + ADP + H+ | cytosol | 2.7.1.12 | Thalassobacillus_massiliensis_TM_1.RAST.CDS.1517 | -
GND: Phosphogluconate Dehydrogenase | 6-Phospho-D-gluconate + NADP+ => CO2 + NADPH + D-ribulose 5-phosphate(2-) | cytosol | 1.1.1.351, 1.1.1.44 | Thalassobacillus_massiliensis_TM_1.RAST.CDS.1519 | -
RPE: Ribulose 5-Phosphate 3-Epimerase | D-ribulose 5-phosphate(2-) <=> D-xylulose 5-phosphate(2-) | cytosol | 5.1.3.1 | Thalassobacillus_massiliensis_TM_1.RAST.CDS.3142 | -
RPI: Ribose-5-Phosphate Isomerase | alpha-D-Ribose 5-phosphate <=> D-ribulose 5-phosphate(2-) | cytosol | 5.3.1.6 | Thalassobacillus_massiliensis_TM_1.RAST.CDS.1718 or Thalassobacillus_massiliensis_TM_1.RAST.CDS.1579 | -
GND2: phosphogluconate dehydrogenase, NAD-dependent | 6-Phospho-D-gluconate + NAD+ => CO2 + NADH + D-ribulose 5-phosphate(2-) | cytosol | - | Thalassobacillus_massiliensis_TM_1.RAST.CDS.1519 | -
GNOXy: beta-D-Glucose:NADP+ 1-oxoreductase | beta D-glucose + NADP+ <=> Gluconolactone + H+ + NADPH | cytosol | 1.1.1.47 | Thalassobacillus_massiliensis_TM_1.RAST.CDS.2998 | -
PPM: Phosphopentomutase | alpha-D-Ribose 1-phosphate <=> alpha-D-Ribose 5-phosphate | cytosol | 5.4.2.-, 5.4.2.2, 5.4.2.7 | Thalassobacillus_massiliensis_TM_1.RAST.CDS.3677 | -
PRPPS: Phosphoribosylpyrophosphate Synthetase | ATP + alpha-D-Ribose 5-phosphate <=> AMP + H+ + 5-Phospho-alpha-D-ribose 1-diphosphate | cytosol | 2.7.6.1 | Thalassobacillus_massiliensis_TM_1.RAST.CDS.100 | -
RBK: Ribokinase | ATP + D-ribose => ADP + H+ + alpha-D-Ribose 5-phosphate | cytosol | 2.7.1.15 | Thalassobacillus_massiliensis_TM_1.RAST.CDS.1680 | -